One subsystem of Path2Models BMID000000141898, a genome-scale metabolic model of Rickettsia slovaca str. D-CWPP: 1 reaction and 1 gene.
The model assigns no subsystems; reactions are grouped by the KEGG pathway of their KEGG reaction, so a group may be only a fragment of its pathway. Arrows are two-way because the pipeline did not curate directions.

- a 1,2-diacylglycerol-3-phosphate + CoA ⇌ 1-acyl-sn-glycerol 3-phosphate + acyl-CoA in the intracellular. acyl-CoA:1-acyl-sn-glycerol-3-phosphate 2-O-acyltransferase (EC 2.3.1.51), encoded by MC3_04210.

Subsystem: Glycerolipid metabolism